Tyrosine metabolism in Homo sapiens
Subsystem of iMOLT4 (opencobra/cobratoolbox), a genome-scale metabolic model of Homo sapiens. It holds 21 reactions and 17 genes.

1. 34DHPLACOX
   H2O + NAD+ + 3,4-Dihydroxyphenylacetaldehyde → 2 H+ + NADH + (3,4-dihydroxyphenyl)acetate  (cytosol)
   Genes: (ALDH3A1) or (ALDH3B2) or (ALDH1A3) or (ALDH3B1)

2. 34DHPLACOX(NADP)
   H2O + NADP+ + 3,4-Dihydroxyphenylacetaldehyde ⇌ 2 H+ + NADPH + (3,4-dihydroxyphenyl)acetate  (cytosol)
   Genes: (ALDH3B2) or (ALDH3B1) or (ALDH3A1)

3. 3,4-Dihydroxymandelaldehyde:NAD+ oxidoreductase, EC 1.2.1.5
   H2O + NAD+ + 3,4-Dihydroxymandelaldehyde → 2 H+ + NADH + 3,4-Dihydroxymandelate  (cytosol)
   Genes: (ALDH3B1) or (ALDH3A1) or (ALDH1A3)

4. 34DHXMANDACOX(NADP)
   H2O + NADP+ + 3,4-Dihydroxymandelaldehyde ⇌ 2 H+ + NADPH + 3,4-Dihydroxymandelate  (cytosol)
   Genes: (ALDH3B1) or (ALDH3B2)

5. 3-Methoxy-4-hydroxyphenylglycolaldehyde:NAD+ oxidoreductase, EC 1.2.1.5
   H2O + NAD+ + 3-Methoxy-4-hydroxyphenylglycolaldehyde → 2 H+ + NADH + 3-Methoxy-4-hydroxymandelate  (cytosol)
   Genes: (ALDH3B2) or (ALDH1A3) or (ALDH3B1) or (ALDH3A1)

6. 3MOX4HOXPGALDOX(NADP)
   H2O + NADP+ + 3-Methoxy-4-hydroxyphenylglycolaldehyde ⇌ 2 H+ + NADPH + 3-Methoxy-4-hydroxymandelate  (cytosol)
   Genes: (ALDH3B2) or (ALDH1A3) or (ALDH3B1) or (ALDH3A1)

7. Hydrogen peroxide synthesis (NADPH dependent), EC 1.6.3.1
   O2 + H+ + NADPH → Hydrogen peroxide + NADP+  (cytosol)
   Genes: (DUOX1) or (DUOX2) or (DUOX1)

8. Tyrosine 3-monooxygenase
   O2 + 5,6,7,8-tetrahydrobiopterin + L-tyrosine → L-dopa + 4a-hydroxytetrahydrobiopterin  (cytosol)
   Genes: (TH) or (TH) or (TH)

9. Tyrosine:dopa oxidase (dopaquinone producing 2), EC 1.14.18.1
   O2 + 2 L-dopa → 2 H2O + 2 L-dopaquinone  (cytosol)
   Genes: TYR

10. Dopaquinone isomerase 1
   L-dopaquinone ⇌ H+ + 2-Carboxy-2,3-dihydro-5,6-dihydroxyindole  (cytosol)

11. L-dopachrome isomerase 1
   O2 + 2 2-Carboxy-2,3-dihydro-5,6-dihydroxyindole → 2 H2O + 2 L-dopachromate  (cytosol)
   Genes: TYR

12. Dopachrome tautomerase, EC 5.3.3.12
   L-dopachromate ⇌ 5,6-dihydroxyindole-2-carboxylate  (cytosol)
   Genes: DCT

13. TYRASE
   5,6-dihydroxyindole-2-carboxylate → Melanin  (cytosol)
   Genes: TYRP1

14. Tyrosine:dopa oxidase, EC 1.14.18.1
   O2 + 2 L-tyrosine → 2 L-dopa  (cytosol)
   Genes: TYR

15. Tyrosine transaminase, EC 2.6.1.1, 2.6.1.5, 2.6.1.57
   2-Oxoglutarate + L-tyrosine ⇌ 3-(4-Hydroxyphenyl)pyruvate + L-glutamate(1-)  (cytosol)
   Genes: GOT1

16. 4 Hydroxyphenylpyruvateoxygen oxidoreductase, EC 1.13.11.27
   O2 + 3-(4-Hydroxyphenyl)pyruvate → CO2 + homogentisate  (cytosol)
   Genes: HPD

17. Homogentisateoxygen 1 2 oxidoreductase  decyclizing, EC 1.13.11.5
   O2 + homogentisate → H+ + 4-maleylacetoacetate  (cytosol)
   Genes: HGD

18. Maleylacetoacetate isomerase, EC 5.2.1.2
   4-maleylacetoacetate → 4-fumarylacetoacetate(2-)  (cytosol)
   Genes: (GSTZ1) or (GSTZ1) or (GSTZ1)

19. Fumarylacetoacetase, EC 3.7.1.2
   H2O + 4-fumarylacetoacetate(2-) → H+ + Acetoacetate + Fumarate  (cytosol)
   Genes: FAH

20. Formaldehyde dehydrogenase, EC 1.1.1.284, 1.2.1.1
   NAD+ + Formaldehyde + Reduced glutathione ⇌ H+ + NADH + S-Formylglutathione  (cytosol)
   Genes: ADH5

21. SFGTH
   H2O + S-Formylglutathione → H+ + Formate + Reduced glutathione  (cytosol)
   Genes: ESD